One subsystem of Mada85 (Talon-Jost/SynCom), a genome-scale metabolic model of an organism or community that the file does not name: 3 reactions and 2 genes.

- ATP + Formate + Tetrahydrofolate => Phosphate + ADP + 10-Formyltetrahydrofolate in the cytosol. Formate:tetrahydrofolate ligase (ADP-forming) (EC 6.3.4.3), no gene assigned.
- H2O + 5-10-Methenyltetrahydrofolate <=> H+ + 10-Formyltetrahydrofolate in the cytosol. 5,10-Methenyltetrahydrofolate 5-hydrolase(decyclizing) (EC 3.5.4.9), encoded by gnl_DSMZ_unitig_0_quiver_consensus_2479884_2479054.
- NADP + 5-10-Methylenetetrahydrofolate <=> NADPH + 5-10-Methenyltetrahydrofolate in the cytosol. 5,10-methylenetetrahydrofolate:NADP+ oxidoreductase (EC 1.5.1.5), encoded by gnl_DSMZ_unitig_0_quiver_consensus_2479890_2479057.

Subsystem: formate assimilation into 5,10-methylenetetrahydrofolate